One subsystem of 546.470 (emmamglass/ProbioticsAndWomensHealth), a genome-scale metabolic model of Citrobacter freundii: 7 reactions and 13 genes.
The model file names no subsystems; reactions are grouped by the subsystem or pathway that their identifiers have in BiGG, VMH, KEGG or MetaCyc, so a group may be only a fragment of its pathway.
Gene identifiers with a prefix, such as lagg:B0E33_10030, appear to be sequence matches in KEGG and can belong to other species.

1. Acylamide aminohydrolase, EC 3.5.1.4
   Benzamide + H2O → Benzoate + NH3  (cytosol)
   Genes: lagg:B0E33_10030 or vei:Veis_0353

2. 4-Hydroxybenzoate Carboxy-Lyase (Phenol-Forming), EC 4.1.1.61
   4-Hydroxybenzoate + H+ → Phenol + CO2  (cytosol)
   Genes: cyo:CD187_07605 or cfd:CFNIH1_00710 or cyo:CD187_05135 or cfd:CFNIH1_00720

3. (S)-2-Hydroxy-2-Phenylacetate:Acceptor 2-Oxidoreductase, EC 1.1.99.31
   (S)-Mandelate + FMN ⇌ FMNH2 + Benzoylformate  (cytosol)
   Genes: bhm:D558_0941

4. vanillin:NAD oxidoreductase, EC 1.2.1.67
   Vanillin + H2O + NAD ⇌ Vanillate + NADH + 2 H+  (cytosol)
   Genes: pstg:E8M01_18255 or phr:C6569_00880

5. rxn07541, EC 1.7.1.-
   o-Nitrobenzoate + 2 NADPH + 2 H+ ⇌ o-Hydroxylaminobenzoate + H2O + 2 NADP  (cytosol)
   Genes: ag:BAF56676

6. Benzoyl phosphate phosphohydrolase, EC 3.6.1.7
   Benzoyl phosphate + H2O → Phosphate + H+ + Benzoate  (cytosol)
   Genes: cfq:C2U38_08925 or pecq:AD017_30410

7. 3-hydroxy-5-oxohexanoyl-CoA:acetate CoA-transferase, EC 2.8.3.-, 2.8.3.8
   3-Hydroxy-5-oxohexanoate + Acetyl-CoA ⇌ 3-Hydroxy-5-oxohexanoyl-CoA + Acetate  (cytosol)
   Genes: cyo:CD187_13345

Genes: lagg:B0E33_10030, vei:Veis_0353, cyo:CD187_07605, cfd:CFNIH1_00710, cyo:CD187_05135, cfd:CFNIH1_00720, bhm:D558_0941, pstg:E8M01_18255, phr:C6569_00880, ag:BAF56676, cfq:C2U38_08925, pecq:AD017_30410, cyo:CD187_13345

Subsystem: Aminobenzoate degradation